Pathway: Lipoic acid metabolism - Methanothermobacter sp. MT-2
KEGG pathway metz00785
Organism: Methanothermobacter sp. MT-2 (Prokaryotes > Archaea > Methanobacteriota > Methanothermobacter)
The steps and any description are KEGG's general ones. This genome's genes are matched to them by orthology.
Class: Metabolism > Metabolism of cofactors and vitamins

Reactions
- Enzyme N6-(dihydrolipoyl)lysine <=> Enzyme N6-(lipoyl)lysine. Enzyme N6-(dihydrolipoyl)lysine + NAD+ <=> Enzyme N6-(lipoyl)lysine + NADH + H+ (R07618, EC 1.8.1.4). Catalysed by dihydrolipoyl dehydrogenase: METMT2_1484.
- Dihydrolipoylprotein <=> Lipoylprotein. Dihydrolipoylprotein + NAD+ <=> Lipoylprotein + NADH + H+ (R03815, EC 1.8.1.4). Catalysed by dihydrolipoyl dehydrogenase: METMT2_1484.

Modules complete in this genome
- Pyruvate oxidation, pyruvate => acetyl-CoA (M00307)
